Pathway: Metabolic pathways - Deinococcus actinosclerus (part 1 of 6)
KEGG pathway dab01100
Organism: Deinococcus actinosclerus (Prokaryotes > Bacteria > Deinococcota > Deinococcus)
Genes are placed on KEGG's reference pathway by orthology. The organism may not use every step.
Class: Pathway map

Fatty acid biosynthesis, elongation (module M00083, complete in this genome):
1. Acetyl-[acyl-carrier protein] + Malonyl-[acyl-carrier protein] <=> Acetoacetyl-[acp]. Acetyl-[acyl-carrier protein] + Malonyl-[acyl-carrier protein] <=> Acetoacetyl-[acp] + CO2 + Acyl-carrier protein (R04355, EC 2.3.1.179). Catalysed by 3-oxoacyl-[acyl-carrier-protein] synthase II: AUC44_12410.
2. Acetoacetyl-[acp] <=> (3R)-3-Hydroxybutanoyl-[acyl-carrier protein]. (3R)-3-Hydroxybutanoyl-[acyl-carrier protein] + NADP+ <=> Acetoacetyl-[acp] + NADPH + H+ (R04533, EC 1.1.1.100). Catalysed by 3-oxoacyl-[acyl-carrier protein] reductase: AUC44_03460, AUC44_03625, AUC44_12400.
3. (3R)-3-Hydroxybutanoyl-[acyl-carrier protein] <=> But-2-enoyl-[acyl-carrier protein]. (3R)-3-Hydroxybutanoyl-[acyl-carrier protein] <=> But-2-enoyl-[acyl-carrier protein] + H2O (R04428, EC 4.2.1.59). Catalysed by 3-hydroxyacyl-[acyl-carrier-protein] dehydratase: AUC44_08135.
4. But-2-enoyl-[acyl-carrier protein] <=> Butyryl-[acp]. Butyryl-[acp] + NAD+ <=> But-2-enoyl-[acyl-carrier protein] + NADH + H+ (R04429, EC 1.3.1.9). Catalysed by enoyl-[acyl-carrier protein] reductase I: AUC44_01060. Alternatively: Butyryl-[acp] + NADP+ <=> But-2-enoyl-[acyl-carrier protein] + NADPH + H+ (R04430, EC 1.3.1.10). Catalysed by enoyl-[acyl-carrier protein] reductase I: AUC44_01060.
5. Butyryl-[acp] + Malonyl-[acyl-carrier protein] <=> 3-Oxohexanoyl-[acp]. Butyryl-[acp] + Malonyl-[acyl-carrier protein] <=> 3-Oxohexanoyl-[acp] + CO2 + Acyl-carrier protein (R04952, EC 2.3.1.179). Catalysed by 3-oxoacyl-[acyl-carrier-protein] synthase II: AUC44_12410.
6. 3-Oxohexanoyl-[acp] <=> (3R)-3-Hydroxyhexanoyl-[acyl-carrier protein]. (3R)-3-Hydroxyhexanoyl-[acyl-carrier protein] + NADP+ <=> 3-Oxohexanoyl-[acp] + NADPH + H+ (R04953, EC 1.1.1.100). Catalysed by 3-oxoacyl-[acyl-carrier protein] reductase: AUC44_03460, AUC44_03625, AUC44_12400.
7. (3R)-3-Hydroxyhexanoyl-[acyl-carrier protein] <=> trans-Hex-2-enoyl-[acp]. (3R)-3-Hydroxyhexanoyl-[acyl-carrier protein] <=> trans-Hex-2-enoyl-[acp] + H2O (R04954, EC 4.2.1.59). Catalysed by 3-hydroxyacyl-[acyl-carrier-protein] dehydratase: AUC44_08135.
8. trans-Hex-2-enoyl-[acp] <=> Hexanoyl-[acp]. Hexanoyl-[acp] + NAD+ <=> trans-Hex-2-enoyl-[acp] + NADH + H+ (R04955, EC 1.3.1.9). Catalysed by enoyl-[acyl-carrier protein] reductase I: AUC44_01060. Alternatively: Hexanoyl-[acp] + NADP+ <=> trans-Hex-2-enoyl-[acp] + NADPH + H+ (R04956, EC 1.3.1.10). Catalysed by enoyl-[acyl-carrier protein] reductase I: AUC44_01060.
9. Hexanoyl-[acp] + Malonyl-[acyl-carrier protein] <=> 3-Oxooctanoyl-[acp]. Hexanoyl-[acp] + Malonyl-[acyl-carrier protein] <=> 3-Oxooctanoyl-[acp] + CO2 + Acyl-carrier protein (R04957, EC 2.3.1.179). Catalysed by 3-oxoacyl-[acyl-carrier-protein] synthase II: AUC44_12410.
10. 3-Oxooctanoyl-[acp] <=> (3R)-3-Hydroxyoctanoyl-[acyl-carrier protein]. (3R)-3-Hydroxyoctanoyl-[acyl-carrier protein] + NADP+ <=> 3-Oxooctanoyl-[acp] + NADPH + H+ (R04536, EC 1.1.1.100). Catalysed by 3-oxoacyl-[acyl-carrier protein] reductase: AUC44_03460, AUC44_03625, AUC44_12400.
11. (3R)-3-Hydroxyoctanoyl-[acyl-carrier protein] <=> trans-Oct-2-enoyl-[acp]. (3R)-3-Hydroxyoctanoyl-[acyl-carrier protein] <=> trans-Oct-2-enoyl-[acp] + H2O (R04537, EC 4.2.1.59). Catalysed by 3-hydroxyacyl-[acyl-carrier-protein] dehydratase: AUC44_08135.
12. trans-Oct-2-enoyl-[acp] <=> Octanoyl-[acp]. Octanoyl-[acp] + NAD+ <=> trans-Oct-2-enoyl-[acp] + NADH + H+ (R04958, EC 1.3.1.9). Catalysed by enoyl-[acyl-carrier protein] reductase I: AUC44_01060. Alternatively: Octanoyl-[acp] + NADP+ <=> trans-Oct-2-enoyl-[acp] + NADPH + H+ (R04959, EC 1.3.1.10). Catalysed by enoyl-[acyl-carrier protein] reductase I: AUC44_01060.
13. Octanoyl-[acp] + Malonyl-[acyl-carrier protein] <=> 3-Oxodecanoyl-[acp]. Octanoyl-[acp] + Malonyl-[acyl-carrier protein] <=> 3-Oxodecanoyl-[acp] + CO2 + Acyl-carrier protein (R04960, EC 2.3.1.179). Catalysed by 3-oxoacyl-[acyl-carrier-protein] synthase II: AUC44_12410.
14. 3-Oxodecanoyl-[acp] <=> (3R)-3-Hydroxydecanoyl-[acyl-carrier protein]. (3R)-3-Hydroxydecanoyl-[acyl-carrier protein] + NADP+ <=> 3-Oxodecanoyl-[acp] + NADPH (R04534, EC 1.1.1.100). Catalysed by 3-oxoacyl-[acyl-carrier protein] reductase: AUC44_03460, AUC44_03625, AUC44_12400.
15. (3R)-3-Hydroxydecanoyl-[acyl-carrier protein] <=> trans-Dec-2-enoyl-[acp]. (3R)-3-Hydroxydecanoyl-[acyl-carrier protein] <=> trans-Dec-2-enoyl-[acp] + H2O (R04535, EC 4.2.1.59). Catalysed by 3-hydroxyacyl-[acyl-carrier-protein] dehydratase: AUC44_08135.
16. trans-Dec-2-enoyl-[acp] <=> Decanoyl-[acp]. Decanoyl-[acp] + NAD+ <=> trans-Dec-2-enoyl-[acp] + NADH + H+ (R04961, EC 1.3.1.9). Catalysed by enoyl-[acyl-carrier protein] reductase I: AUC44_01060. Alternatively: Decanoyl-[acp] + NADP+ <=> trans-Dec-2-enoyl-[acp] + NADPH + H+ (R04962, EC 1.3.1.10). Catalysed by enoyl-[acyl-carrier protein] reductase I: AUC44_01060.
17. Decanoyl-[acp] + Malonyl-[acyl-carrier protein] <=> 3-Oxododecanoyl-[acp]. Decanoyl-[acp] + Malonyl-[acyl-carrier protein] <=> 3-Oxododecanoyl-[acp] + CO2 + Acyl-carrier protein (R04963, EC 2.3.1.179). Catalysed by 3-oxoacyl-[acyl-carrier-protein] synthase II: AUC44_12410.
18. 3-Oxododecanoyl-[acp] <=> (3R)-3-Hydroxydodecanoyl-[acyl-carrier protein]. (3R)-3-Hydroxydodecanoyl-[acyl-carrier protein] + NADP+ <=> 3-Oxododecanoyl-[acp] + NADPH + H+ (R04964, EC 1.1.1.100). Catalysed by 3-oxoacyl-[acyl-carrier protein] reductase: AUC44_03460, AUC44_03625, AUC44_12400.
19. (3R)-3-Hydroxydodecanoyl-[acyl-carrier protein] <=> trans-Dodec-2-enoyl-[acp]. (3R)-3-Hydroxydodecanoyl-[acyl-carrier protein] <=> trans-Dodec-2-enoyl-[acp] + H2O (R04965, EC 4.2.1.59). Catalysed by 3-hydroxyacyl-[acyl-carrier-protein] dehydratase: AUC44_08135.
20. trans-Dodec-2-enoyl-[acp] <=> Dodecanoyl-[acyl-carrier protein]. Dodecanoyl-[acyl-carrier protein] + NAD+ <=> trans-Dodec-2-enoyl-[acp] + NADH + H+ (R04724, EC 1.3.1.9). Catalysed by enoyl-[acyl-carrier protein] reductase I: AUC44_01060. Alternatively: Dodecanoyl-[acyl-carrier protein] + NADP+ <=> trans-Dodec-2-enoyl-[acp] + NADPH + H+ (R04725, EC 1.3.1.10). Catalysed by enoyl-[acyl-carrier protein] reductase I: AUC44_01060.
21. Dodecanoyl-[acyl-carrier protein] + Malonyl-[acyl-carrier protein] <=> 3-Oxotetradecanoyl-[acp]. Dodecanoyl-[acyl-carrier protein] + Malonyl-[acyl-carrier protein] <=> 3-Oxotetradecanoyl-[acp] + CO2 + Acyl-carrier protein (R04726, EC 2.3.1.179). Catalysed by 3-oxoacyl-[acyl-carrier-protein] synthase II: AUC44_12410.
22. 3-Oxotetradecanoyl-[acp] <=> (3R)-3-Hydroxytetradecanoyl-[acyl-carrier protein]. (3R)-3-Hydroxytetradecanoyl-[acyl-carrier protein] + NADP+ <=> 3-Oxotetradecanoyl-[acp] + NADPH + H+ (R04566, EC 1.1.1.100). Catalysed by 3-oxoacyl-[acyl-carrier protein] reductase: AUC44_03460, AUC44_03625, AUC44_12400.
23. (3R)-3-Hydroxytetradecanoyl-[acyl-carrier protein] <=> trans-Tetradec-2-enoyl-[acp]. (3R)-3-Hydroxytetradecanoyl-[acyl-carrier protein] <=> trans-Tetradec-2-enoyl-[acp] + H2O (R04568, EC 4.2.1.59). Catalysed by 3-hydroxyacyl-[acyl-carrier-protein] dehydratase: AUC44_08135.
24. trans-Tetradec-2-enoyl-[acp] <=> Tetradecanoyl-[acp]. Tetradecanoyl-[acp] + NAD+ <=> trans-Tetradec-2-enoyl-[acp] + NADH + H+ (R04966, EC 1.3.1.9). Catalysed by enoyl-[acyl-carrier protein] reductase I: AUC44_01060. Alternatively: Tetradecanoyl-[acp] + NADP+ <=> trans-Tetradec-2-enoyl-[acp] + NADPH + H+ (R04967, EC 1.3.1.10). Catalysed by enoyl-[acyl-carrier protein] reductase I: AUC44_01060.
25. Tetradecanoyl-[acp] + Malonyl-[acyl-carrier protein] <=> 3-Oxohexadecanoyl-[acp]. Tetradecanoyl-[acp] + Malonyl-[acyl-carrier protein] <=> 3-Oxohexadecanoyl-[acp] + CO2 + Acyl-carrier protein (R04968, EC 2.3.1.179). Catalysed by 3-oxoacyl-[acyl-carrier-protein] synthase II: AUC44_12410.
26. 3-Oxohexadecanoyl-[acp] <=> (3R)-3-Hydroxypalmitoyl-[acyl-carrier protein]. (3R)-3-Hydroxypalmitoyl-[acyl-carrier protein] + NADP+ <=> 3-Oxohexadecanoyl-[acp] + NADPH + H+ (R04543, EC 1.1.1.100). Catalysed by 3-oxoacyl-[acyl-carrier protein] reductase: AUC44_03460, AUC44_03625, AUC44_12400.
27. (3R)-3-Hydroxypalmitoyl-[acyl-carrier protein] <=> trans-Hexadec-2-enoyl-[acp]. (3R)-3-Hydroxypalmitoyl-[acyl-carrier protein] <=> trans-Hexadec-2-enoyl-[acp] + H2O (R04544, EC 4.2.1.59). Catalysed by 3-hydroxyacyl-[acyl-carrier-protein] dehydratase: AUC44_08135.
28. trans-Hexadec-2-enoyl-[acp] <=> Hexadecanoyl-[acp]. Hexadecanoyl-[acp] + NAD+ <=> trans-Hexadec-2-enoyl-[acp] + NADH + H+ (R04969, EC 1.3.1.9). Catalysed by enoyl-[acyl-carrier protein] reductase I: AUC44_01060. Alternatively: Hexadecanoyl-[acp] + NADP+ <=> trans-Hexadec-2-enoyl-[acp] + NADPH + H+ (R04970, EC 1.3.1.10). Catalysed by enoyl-[acyl-carrier protein] reductase I: AUC44_01060.

Glycolysis (Embden-Meyerhof pathway), glucose => pyruvate (module M00001, complete in this genome):
1. alpha-D-Glucose <=> alpha-D-Glucose 6-phosphate. ATP + alpha-D-Glucose <=> ADP + alpha-D-Glucose 6-phosphate (R01786, EC 2.7.1.2). Catalysed by glucokinase: AUC44_00680. Alternatively: Polyphosphate + alpha-D-Glucose <=> Polyphosphate + alpha-D-Glucose 6-phosphate (R02189, EC 2.7.1.63). Catalysed by polyphosphate glucokinase: AUC44_06535.
2. alpha-D-Glucose 6-phosphate <=> D-Fructose 6-phosphate (R13199, EC 5.3.1.9). Catalysed by glucose-6-phosphate isomerase: pgi (AUC44_11100).
3. D-Fructose 6-phosphate <=> D-Fructose 1,6-bisphosphate. ATP + D-Fructose 6-phosphate <=> ADP + D-Fructose 1,6-bisphosphate (R00756, EC 2.7.1.11). Catalysed by 6-phosphofructokinase 1: AUC44_10310.
4. D-Fructose 1,6-bisphosphate <=> Glycerone phosphate + D-Glyceraldehyde 3-phosphate (R01068, EC 4.1.2.13). Catalysed by fructose-bisphosphate aldolase, class II: kbaY (AUC44_01705).
5. Glycerone phosphate <=> D-Glyceraldehyde 3-phosphate. D-Glyceraldehyde 3-phosphate <=> Glycerone phosphate (R01015, EC 5.3.1.1). Catalysed by triosephosphate isomerase (TIM): AUC44_07785.
6. D-Glyceraldehyde 3-phosphate <=> 3-Phospho-D-glyceroyl phosphate. D-Glyceraldehyde 3-phosphate + Orthophosphate + NAD+ <=> 3-Phospho-D-glyceroyl phosphate + NADH + H+ (R01061, EC 1.2.1.12). Catalysed by glyceraldehyde 3-phosphate dehydrogenase (phosphorylating): AUC44_07800.
7. 3-Phospho-D-glyceroyl phosphate <=> 3-Phospho-D-glycerate. ATP + 3-Phospho-D-glycerate <=> ADP + 3-Phospho-D-glyceroyl phosphate (R01512, EC 2.7.2.3). Catalysed by phosphoglycerate kinase: pgk (AUC44_07795).
8. 3-Phospho-D-glycerate <=> 2-Phospho-D-glycerate. 2-Phospho-D-glycerate <=> 3-Phospho-D-glycerate (R01518, EC 5.4.2.11, 5.4.2.12). Catalysed by 2,3-bisphosphoglycerate-dependent phosphoglycerate mutase: AUC44_01280, AUC44_07065; 2,3-bisphosphoglycerate-dependent phosphoglycerate mutase: AUC44_04350, AUC44_08295; 2,3-bisphosphoglycerate-independent phosphoglycerate mutase: AUC44_01210.
9. 2-Phospho-D-glycerate <=> Phosphoenolpyruvate. 2-Phospho-D-glycerate <=> Phosphoenolpyruvate + H2O (R00658, EC 4.2.1.11). Catalysed by enolase 1/2/3: eno (AUC44_00015).
10. Phosphoenolpyruvate <=> Pyruvate. ATP + Pyruvate <=> ADP + Phosphoenolpyruvate (R00200, EC 2.7.1.40). Catalysed by pyruvate kinase: AUC44_00020.

C5 isoprenoid biosynthesis, non-mevalonate pathway (module M00096, complete in this genome):
1. D-Glyceraldehyde 3-phosphate + Pyruvate <=> 1-Deoxy-D-xylulose 5-phosphate. Pyruvate + D-Glyceraldehyde 3-phosphate <=> 1-Deoxy-D-xylulose 5-phosphate + CO2 (R05636, EC 2.2.1.7). Catalysed by 1-deoxy-D-xylulose-5-phosphate synthase: AUC44_04955.
2. 1-Deoxy-D-xylulose 5-phosphate <=> 2-C-Methyl-D-erythritol 4-phosphate. 2-C-Methyl-D-erythritol 4-phosphate + NADP+ <=> 1-Deoxy-D-xylulose 5-phosphate + NADPH + H+ (R05688, EC 1.1.1.267). Catalysed by 1-deoxy-D-xylulose-5-phosphate reductoisomerase: AUC44_09560.
3. 2-C-Methyl-D-erythritol 4-phosphate <=> 4-(Cytidine 5'-diphospho)-2-C-methyl-D-erythritol. 2-C-Methyl-D-erythritol 4-phosphate + CTP <=> 4-(Cytidine 5'-diphospho)-2-C-methyl-D-erythritol + Diphosphate (R05633, EC 2.7.7.60). Catalysed by 2-C-methyl-D-erythritol 4-phosphate cytidylyltransferase: AUC44_15565.
4. 4-(Cytidine 5'-diphospho)-2-C-methyl-D-erythritol <=> 2-Phospho-4-(cytidine 5'-diphospho)-2-C-methyl-D-erythritol. 4-(Cytidine 5'-diphospho)-2-C-methyl-D-erythritol + ATP <=> 2-Phospho-4-(cytidine 5'-diphospho)-2-C-methyl-D-erythritol + ADP (R05634, EC 2.7.1.148). Catalysed by 4-diphosphocytidyl-2-C-methyl-D-erythritol kinase: AUC44_15570.
5. 2-Phospho-4-(cytidine 5'-diphospho)-2-C-methyl-D-erythritol <=> 2-C-Methyl-D-erythritol 2,4-cyclodiphosphate. 2-Phospho-4-(cytidine 5'-diphospho)-2-C-methyl-D-erythritol <=> 2-C-Methyl-D-erythritol 2,4-cyclodiphosphate + CMP (R05637, EC 4.6.1.12). Catalysed by 2-C-methyl-D-erythritol 2,4-cyclodiphosphate synthase: AUC44_03085.
6. 2-C-Methyl-D-erythritol 2,4-cyclodiphosphate <=> 1-Hydroxy-2-methyl-2-butenyl 4-diphosphate. 2-C-Methyl-D-erythritol 2,4-cyclodiphosphate + 2 Reduced ferredoxin <=> 1-Hydroxy-2-methyl-2-butenyl 4-diphosphate + H2O + 2 Oxidized ferredoxin (R08689, EC 1.17.7.1). Catalysed by (E)-4-hydroxy-3-methylbut-2-enyl-diphosphate synthase: ispG (AUC44_08770). Alternatively: 1-Hydroxy-2-methyl-2-butenyl 4-diphosphate + H2O + Oxidized flavodoxin <=> 2-C-Methyl-D-erythritol 2,4-cyclodiphosphate + Reduced flavodoxin (R10859, EC 1.17.7.3). Catalysed by (E)-4-hydroxy-3-methylbut-2-enyl-diphosphate synthase: ispG.
7. 1-Hydroxy-2-methyl-2-butenyl 4-diphosphate <=> Isopentenyl diphosphate. 1-Hydroxy-2-methyl-2-butenyl 4-diphosphate + 2 Reduced ferredoxin + 2 H+ <=> Isopentenyl diphosphate + 2 Oxidized ferredoxin + H2O (R05884, EC 1.17.7.4). Catalysed by 4-hydroxy-3-methylbut-2-en-1-yl diphosphate reductase: AUC44_08510.
8. Isopentenyl diphosphate <=> Dimethylallyl diphosphate (R01123, EC 5.3.3.2). Catalysed by isopentenyl-diphosphate Delta-isomerase: AUC44_04875.

Gluconeogenesis, oxaloacetate => fructose-6P (module M00003, complete in this genome):
1. Oxaloacetate <=> Phosphoenolpyruvate. ATP + Oxaloacetate <=> ADP + Phosphoenolpyruvate + CO2 (R00341, EC 4.1.1.49). Catalysed by phosphoenolpyruvate carboxykinase (ATP): AUC44_08710.
2. Phosphoenolpyruvate <=> 2-Phospho-D-glycerate. Reaction R00658 (eno), as in step 9 of module M00001.
3. 2-Phospho-D-glycerate <=> 3-Phospho-D-glycerate. Reaction R01518 (AUC44_01280, AUC44_07065, AUC44_04350, AUC44_08295, AUC44_01210), as in step 8 of module M00001.
4. 3-Phospho-D-glycerate <=> 3-Phospho-D-glyceroyl phosphate. Reaction R01512 (pgk), as in step 7 of module M00001.
5. 3-Phospho-D-glyceroyl phosphate <=> D-Glyceraldehyde 3-phosphate. Reaction R01061 (AUC44_07800), as in step 6 of module M00001.
6. D-Glyceraldehyde 3-phosphate <=> Glycerone phosphate. Reaction R01015 (AUC44_07785), as in step 5 of module M00001.
7. Glycerone phosphate + D-Glyceraldehyde 3-phosphate <=> D-Fructose 1,6-bisphosphate. Reaction R01068 (kbaY), as in step 4 of module M00001.
8. D-Fructose 1,6-bisphosphate <=> D-Fructose 6-phosphate. D-Fructose 1,6-bisphosphate + H2O <=> D-Fructose 6-phosphate + Orthophosphate (R00762, EC 3.1.3.11). Catalysed by fructose-1,6-bisphosphatase II: AUC44_03130.

PreQ1 biosynthesis, GTP => 7-Aminomethyl-7-deazaguanine (module M00988, complete in this genome):
1. GTP <=> Formamidopyrimidine nucleoside triphosphate. GTP + H2O <=> Formamidopyrimidine nucleoside triphosphate (R00428, EC 3.5.4.16). Catalysed by GTP cyclohydrolase IA: AUC44_12195.
2. Formamidopyrimidine nucleoside triphosphate <=> 2,5-Diaminopyrimidine nucleoside triphosphate. Formamidopyrimidine nucleoside triphosphate + H2O <=> 2,5-Diaminopyrimidine nucleoside triphosphate + Formate (R05046, EC 3.5.4.16). Catalysed by GTP cyclohydrolase IA: AUC44_12195.
3. 2,5-Diaminopyrimidine nucleoside triphosphate <=> 2,5-Diamino-6-(5'-triphosphoryl-3',4'-trihydroxy-2'-oxopentyl)-amino-4-oxopyrimidine (R05048, EC 3.5.4.16). Catalysed by GTP cyclohydrolase IA: AUC44_12195.
4. 2,5-Diamino-6-(5'-triphosphoryl-3',4'-trihydroxy-2'-oxopentyl)-amino-4-oxopyrimidine <=> 7,8-Dihydroneopterin 3'-triphosphate. 7,8-Dihydroneopterin 3'-triphosphate + H2O <=> 2,5-Diamino-6-(5'-triphosphoryl-3',4'-trihydroxy-2'-oxopentyl)-amino-4-oxopyrimidine (R04639, EC 3.5.4.16). Catalysed by GTP cyclohydrolase IA: AUC44_12195.
5. 7,8-Dihydroneopterin 3'-triphosphate <=> 6-Carboxy-5,6,7,8-tetrahydropterin. 7,8-Dihydroneopterin 3'-triphosphate + H2O <=> 6-Carboxy-5,6,7,8-tetrahydropterin + Acetaldehyde + Triphosphate (R09959, EC 4.1.2.50). Catalysed by 6-pyruvoyltetrahydropterin/6-carboxytetrahydropterin synthase: AUC44_15615.
6. 6-Carboxy-5,6,7,8-tetrahydropterin <=> 7-Carboxy-7-carbaguanine. 6-Carboxy-5,6,7,8-tetrahydropterin <=> 7-Carboxy-7-carbaguanine + Ammonia (R10002, EC 4.3.99.3). Catalysed by 7-carboxy-7-deazaguanine synthase: AUC44_15620.
7. 7-Carboxy-7-carbaguanine <=> 7-Cyano-7-carbaguanine. 2 ATP + Ammonia + 7-Carboxy-7-carbaguanine <=> 2 AMP + 2 Diphosphate + 7-Cyano-7-carbaguanine (R09978, EC 6.3.4.20). Catalysed by 7-cyano-7-deazaguanine synthase: AUC44_15625.
8. 7-Cyano-7-carbaguanine <=> 7-Aminomethyl-7-carbaguanine. 7-Aminomethyl-7-carbaguanine + 2 NADP+ <=> 7-Cyano-7-carbaguanine + 2 NADPH + 2 H+ (R07605, EC 1.7.1.13). Catalysed by 7-cyano-7-deazaguanine reductase: AUC44_15610.

Shikimate pathway, phosphoenolpyruvate + erythrose-4P => chorismate (module M00022, complete in this genome):
1. Phosphoenolpyruvate + D-Erythrose 4-phosphate <=> 2-Dehydro-3-deoxy-D-arabino-heptonate 7-phosphate. Phosphoenolpyruvate + D-Erythrose 4-phosphate + H2O <=> 2-Dehydro-3-deoxy-D-arabino-heptonate 7-phosphate + Orthophosphate (R01826, EC 2.5.1.54). Catalysed by 3-deoxy-7-phosphoheptulonate synthase: AUC44_10255; 3-deoxy-7-phosphoheptulonate synthase / chorismate mutase: AUC44_04185.
2. 2-Dehydro-3-deoxy-D-arabino-heptonate 7-phosphate <=> 3-Dehydroquinate. 2-Dehydro-3-deoxy-D-arabino-heptonate 7-phosphate <=> 3-Dehydroquinate + Orthophosphate (R03083, EC 4.2.3.4). Catalysed by 3-dehydroquinate synthase: aroB (AUC44_11655).
3. 3-Dehydroquinate <=> 3-Dehydroshikimate. 3-Dehydroquinate <=> 3-Dehydroshikimate + H2O (R03084, EC 4.2.1.10). Catalysed by 3-dehydroquinate dehydratase II: AUC44_11660.
4. 3-Dehydroshikimate <=> Shikimate. Shikimate + NADP+ <=> 3-Dehydroshikimate + NADPH + H+ (R02413, EC 1.1.1.25). Catalysed by shikimate dehydrogenase: AUC44_11450.
5. Shikimate <=> Shikimate 3-phosphate. ATP + Shikimate <=> ADP + Shikimate 3-phosphate (R02412, EC 2.7.1.71). Catalysed by shikimate kinase: AUC44_11650.
6. Shikimate 3-phosphate <=> 5-O-(1-Carboxyvinyl)-3-phosphoshikimate. Phosphoenolpyruvate + Shikimate 3-phosphate <=> Orthophosphate + 5-O-(1-Carboxyvinyl)-3-phosphoshikimate (R03460, EC 2.5.1.19). Catalysed by 3-phosphoshikimate 1-carboxyvinyltransferase: AUC44_03710.
7. 5-O-(1-Carboxyvinyl)-3-phosphoshikimate <=> Chorismate. 5-O-(1-Carboxyvinyl)-3-phosphoshikimate <=> Chorismate + Orthophosphate (R01714, EC 4.2.3.5). Catalysed by chorismate synthase: AUC44_11645.

UDP-MurNAc biosynthesis, Fru-6P => UDP-MurNAc (module M00995, complete in this genome):
1. D-Fructose 6-phosphate <=> D-Glucosamine 6-phosphate. L-Glutamine + D-Fructose 6-phosphate <=> L-Glutamate + D-Glucosamine 6-phosphate (R00768, EC 2.6.1.16). Catalysed by glutamine---fructose-6-phosphate transaminase (isomerizing): AUC44_14485.
2. D-Glucosamine 6-phosphate <=> alpha-D-Glucosamine 1-phosphate. alpha-D-Glucosamine 1-phosphate <=> D-Glucosamine 6-phosphate (R02060, EC 5.4.2.10). Catalysed by phosphoglucosamine mutase: AUC44_06900.
3. alpha-D-Glucosamine 1-phosphate <=> N-Acetyl-alpha-D-glucosamine 1-phosphate. Acetyl-CoA + alpha-D-Glucosamine 1-phosphate <=> CoA + N-Acetyl-alpha-D-glucosamine 1-phosphate (R05332, EC 2.3.1.157). Catalysed by bifunctional UDP-N-acetylglucosamine pyrophosphorylase / glucosamine-1-phosphate N-acetyltransferase: AUC44_03645.
4. N-Acetyl-alpha-D-glucosamine 1-phosphate <=> UDP-N-acetyl-alpha-D-glucosamine. UTP + N-Acetyl-alpha-D-glucosamine 1-phosphate <=> Diphosphate + UDP-N-acetyl-alpha-D-glucosamine (R00416, EC 2.7.7.23). Catalysed by bifunctional UDP-N-acetylglucosamine pyrophosphorylase / glucosamine-1-phosphate N-acetyltransferase: AUC44_03645.
5. UDP-N-acetyl-alpha-D-glucosamine <=> UDP-N-acetyl-3-(1-carboxyvinyl)-D-glucosamine. Phosphoenolpyruvate + UDP-N-acetyl-alpha-D-glucosamine <=> UDP-N-acetyl-3-(1-carboxyvinyl)-D-glucosamine + Orthophosphate (R00660, EC 2.5.1.7). Catalysed by UDP-N-acetylglucosamine 1-carboxyvinyltransferase: AUC44_13620.
6. UDP-N-acetyl-3-(1-carboxyvinyl)-D-glucosamine <=> UDP-N-acetylmuramate. UDP-N-acetylmuramate + NAD+ <=> UDP-N-acetyl-3-(1-carboxyvinyl)-D-glucosamine + NADH + H+ (R03191, EC 1.3.1.98). Catalysed by UDP-N-acetylmuramate dehydrogenase: AUC44_09685. Alternatively: UDP-N-acetylmuramate + NADP+ <=> UDP-N-acetyl-3-(1-carboxyvinyl)-D-glucosamine + NADPH + H+ (R03192, EC 1.3.1.98). Catalysed by UDP-N-acetylmuramate dehydrogenase: AUC44_09685.

Tryptophan biosynthesis, chorismate => tryptophan (module M00023, complete in this genome):
1. Chorismate <=> Anthranilate. Chorismate + Ammonia <=> Anthranilate + Pyruvate + H2O (R00985, EC 4.1.3.27). Catalysed by anthranilate synthase component I: AUC44_11690; anthranilate synthase component II: AUC44_11685. Alternatively: Chorismate + L-Glutamine <=> Anthranilate + Pyruvate + L-Glutamate (R00986, EC 4.1.3.27). Catalysed by anthranilate synthase component I: AUC44_11690; anthranilate synthase component II: AUC44_11685.
2. Anthranilate <=> N-(5-Phospho-D-ribosyl)anthranilate. N-(5-Phospho-D-ribosyl)anthranilate + Diphosphate <=> Anthranilate + 5-Phospho-alpha-D-ribose 1-diphosphate (R01073, EC 2.4.2.18). Catalysed by anthranilate phosphoribosyltransferase: AUC44_11680.
3. N-(5-Phospho-D-ribosyl)anthranilate <=> 1-(2-Carboxyphenylamino)-1-deoxy-D-ribulose 5-phosphate (R03509, EC 5.3.1.24). Catalysed by phosphoribosylanthranilate isomerase: AUC44_15765.
4. 1-(2-Carboxyphenylamino)-1-deoxy-D-ribulose 5-phosphate <=> Indoleglycerol phosphate. 1-(2-Carboxyphenylamino)-1-deoxy-D-ribulose 5-phosphate <=> Indoleglycerol phosphate + CO2 + H2O (R03508, EC 4.1.1.48). Catalysed by indole-3-glycerol phosphate synthase: AUC44_06665.
5. Indoleglycerol phosphate <=> L-Tryptophan. L-Serine + Indoleglycerol phosphate <=> L-Tryptophan + D-Glyceraldehyde 3-phosphate + H2O (R02722, EC 4.2.1.20). Catalysed by tryptophan synthase alpha chain: AUC44_07970; tryptophan synthase beta chain: AUC44_07975.

Threonine biosynthesis, aspartate => homoserine => threonine (module M00018, complete in this genome):
1. L-Aspartate <=> 4-Phospho-L-aspartate. ATP + L-Aspartate <=> ADP + 4-Phospho-L-aspartate (R00480, EC 2.7.2.4). Catalysed by aspartate kinase: AUC44_07815.
2. 4-Phospho-L-aspartate <=> L-Aspartate 4-semialdehyde. L-Aspartate 4-semialdehyde + Orthophosphate + NADP+ <=> 4-Phospho-L-aspartate + NADPH + H+ (R02291, EC 1.2.1.11). Catalysed by aspartate-semialdehyde dehydrogenase: AUC44_11840.
3. L-Aspartate 4-semialdehyde <=> L-Homoserine. L-Homoserine + NAD+ <=> L-Aspartate 4-semialdehyde + NADH + H+ (R01773, EC 1.1.1.3). Catalysed by homoserine dehydrogenase: AUC44_04095. Alternatively: L-Homoserine + NADP+ <=> L-Aspartate 4-semialdehyde + NADPH + H+ (R01775, EC 1.1.1.3). Catalysed by homoserine dehydrogenase: AUC44_04095.
4. L-Homoserine <=> O-Phospho-L-homoserine. ATP + L-Homoserine <=> ADP + O-Phospho-L-homoserine (R01771, EC 2.7.1.39). Catalysed by homoserine kinase: AUC44_00370.
5. O-Phospho-L-homoserine <=> L-Threonine. O-Phospho-L-homoserine + H2O <=> L-Threonine + Orthophosphate (R01466, EC 4.2.3.1). Catalysed by threonine synthase: AUC44_00260.

Lycopene biosynthesis, geranylgeranyl-PP => lycopene (module M00097, complete in this genome):
1. Geranylgeranyl diphosphate <=> Prephytoene diphosphate. 2 Geranylgeranyl diphosphate <=> Diphosphate + Prephytoene diphosphate (R02065, EC 2.5.1.32). Catalysed by 15-cis-phytoene synthase: AUC44_10155.
2. Prephytoene diphosphate <=> 15-cis-Phytoene. Prephytoene diphosphate <=> Diphosphate + 15-cis-Phytoene (R04218, EC 2.5.1.32). Catalysed by 15-cis-phytoene synthase: AUC44_10155.
3. 15-cis-Phytoene <=> 15,9'-dicis-Phytofluene. Reaction R09653. No gene is listed for this step.
4. 15,9'-dicis-Phytofluene <=> 9,15,9'-tricis-zeta-Carotene. Reaction R09654. No gene is listed for this step.
5. 9,15,9'-tricis-zeta-Carotene <=> 9,9'-dicis-zeta-Carotene. Reaction R09655. No gene is listed for this step.
6. 9,9'-dicis-zeta-Carotene <=> 7,9,9'-tricis-Neurosporene. Reaction R09656. No gene is listed for this step.
7. 7,9,9'-tricis-Neurosporene <=> 7,9,7',9'-tetracis-Lycopene. Reaction R09658. No gene is listed for this step.
8. 7,9,7',9'-tetracis-Lycopene <=> Lycopene. Reaction R07512. No gene is listed for this step.
9. From the product of step 2: 15-cis-Phytoene <=> all-trans-Phytofluene. 15-cis-Phytoene + Acceptor <=> all-trans-Phytofluene + Reduced acceptor (R09692, EC 1.3.99.28, 1.3.99.29, 1.3.99.31). Catalysed by phytoene desaturase: AUC44_10160.
10. all-trans-Phytofluene <=> all-trans-zeta-Carotene. all-trans-Phytofluene + Acceptor <=> all-trans-zeta-Carotene + Reduced acceptor (R04787, EC 1.3.99.28, 1.3.99.29, 1.3.99.31). Catalysed by phytoene desaturase: AUC44_10160.
11. all-trans-zeta-Carotene <=> all-trans-Neurosporene. all-trans-zeta-Carotene + Reduced acceptor + Oxygen <=> all-trans-Neurosporene + 2 H2O + Acceptor (R04798, EC 1.3.99.26, 1.3.99.28, 1.3.99.31). Catalysed by phytoene desaturase: AUC44_10160.
12. all-trans-Neurosporene <=> Lycopene. all-trans-Neurosporene + Reduced acceptor + Oxygen <=> Lycopene + Acceptor + 2 H2O (R04800, EC 1.3.99.26, 1.3.99.31). Catalysed by phytoene desaturase: AUC44_10160.

Trehalose biosynthesis, D-glucose-1P => trehalose (module M00565, complete in this genome):
1. D-Glucose 1-phosphate <=> ADP-glucose. ATP + D-Glucose 1-phosphate <=> Diphosphate + ADP-glucose (R00948, EC 2.7.7.27). Catalysed by glucose-1-phosphate adenylyltransferase: glgC (AUC44_07305), AUC44_11885.
2. ADP-glucose <=> Amylose. ADP-glucose + Amylose <=> ADP + Amylose (R02421, EC 2.4.1.21). Catalysed by starch synthase: AUC44_10830.
3. Amylose <=> Starch (R02110, EC 2.4.1.18). Catalysed by 1,4-alpha-glucan branching enzyme: AUC44_11390.
4. Starch <=> Maltodextrin. Starch + n H2O <=> (n+1) Maltodextrin (R11261, EC 3.2.1.68). Catalysed by isoamylase: AUC44_02790.
5. Maltodextrin <=> 1-alpha-D-[(1->4)-alpha-D-Glucosyl](n-1)-alpha-D-glucopyranoside (R01824, EC 5.4.99.15). Catalysed by (1->4)-alpha-D-glucan 1-alpha-D-glucosylmutase: AUC44_11745.
6. 1-alpha-D-[(1->4)-alpha-D-Glucosyl](n-1)-alpha-D-glucopyranoside <=> alpha,alpha-Trehalose. 1-alpha-D-[(1->4)-alpha-D-Glucosyl](n-1)-alpha-D-glucopyranoside + H2O <=> alpha,alpha-Trehalose + Maltodextrin (R11256, EC 3.2.1.141). Catalysed by maltooligosyltrehalose trehalohydrolase: AUC44_11740.

Menaquinone biosynthesis, futalosine pathway (module M00930, complete in this genome):
1. Chorismate <=> 3-[(1-Carboxyvinyl)oxy]benzoate. Chorismate <=> 3-[(1-Carboxyvinyl)oxy]benzoate + H2O (R10666, EC 4.2.1.151). Catalysed by chorismate dehydratase: AUC44_14920.
2. 3-[(1-Carboxyvinyl)oxy]benzoate <=> 6-Amino-6-deoxyfutalosine. S-Adenosyl-L-methionine + 3-[(1-Carboxyvinyl)oxy]benzoate + H2O <=> 6-Amino-6-deoxyfutalosine + L-Methionine + HCO3- (R10667, EC 2.5.1.120). Catalysed by aminodeoxyfutalosine synthase: AUC44_14910.
3. 6-Amino-6-deoxyfutalosine <=> Futalosine. 6-Amino-6-deoxyfutalosine + H2O <=> Futalosine + Ammonia (R10695, EC 3.5.4.40). Catalysed by aminodeoxyfutalosine deaminase: AUC44_09450.
4. Futalosine <=> Dehypoxanthine futalosine. Futalosine + H2O <=> Dehypoxanthine futalosine + Hypoxanthine (R08587, EC 3.2.2.26). Catalysed by futalosine hydrolase: AUC44_11995.
5. Dehypoxanthine futalosine <=> Cyclic dehypoxanthine futalosine. Dehypoxanthine futalosine + S-Adenosyl-L-methionine <=> Cyclic dehypoxanthine futalosine + 5'-Deoxyadenosine + L-Methionine (R08588, EC 1.21.98.1). Catalysed by cyclic dehypoxanthinyl futalosine synthase: AUC44_06185.
6. Cyclic dehypoxanthine futalosine <=> 1,4-Dihydroxy-6-naphthoate. Cyclic dehypoxanthine futalosine <=> 1,4-Dihydroxy-6-naphthoate + Glycerone (R08589, EC 4.1.99.29). Catalysed by 5,8-dihydroxy-2-naphthoate synthase: AUC44_04225.

Lysine biosynthesis, mediated by LysW, 2-aminoadipate => lysine (module M00031, complete in this genome):
1. L-2-Aminoadipate <=> LysW-gamma-L-alpha-aminoadipate. L-2-Aminoadipate + alpha-Aminoadipate carrier protein LysW + ATP <=> LysW-gamma-L-alpha-aminoadipate + ADP + Orthophosphate (R09775, EC 6.3.2.43). Catalysed by [lysine-biosynthesis-protein LysW]---L-2-aminoadipate ligase: AUC44_07740.
2. LysW-gamma-L-alpha-aminoadipate <=> LysW-gamma-L-alpha-aminoadipyl 6-phosphate. LysW-gamma-L-alpha-aminoadipate + ATP <=> LysW-gamma-L-alpha-aminoadipyl 6-phosphate + ADP (R09776, EC 2.7.2.17). Catalysed by [amino group carrier protein]-L-2-aminoadipate/L-glutamate 6-kinase: AUC44_08500.
3. LysW-gamma-L-alpha-aminoadipyl 6-phosphate <=> LysW-gamma-L-alpha-aminoadipate 6-semialdehyde. LysW-gamma-L-alpha-aminoadipyl 6-phosphate + NADPH + H+ <=> LysW-gamma-L-alpha-aminoadipate 6-semialdehyde + NADP+ + Orthophosphate (R09777, EC 1.2.1.103). Catalysed by [amino group carrier protein]-6-phospho-L-2-aminoadipate/5-phospho-L-glutamate reductase: AUC44_08830.
4. LysW-gamma-L-alpha-aminoadipate 6-semialdehyde <=> LysW-gamma-L-lysine. LysW-gamma-L-alpha-aminoadipate 6-semialdehyde + L-Glutamate <=> LysW-gamma-L-lysine + 2-Oxoglutarate (R09778, EC 2.6.1.118). Catalysed by [amino-group carrier protein]-gamma-(L-lysyl/L-ornithyl)-L-glutamate aminotransferase: AUC44_08575.
5. LysW-gamma-L-lysine <=> L-Lysine. LysW-gamma-L-lysine + H2O <=> L-Lysine + alpha-Aminoadipate carrier protein LysW (R09779, EC 3.5.1.130). Catalysed by [amino group carrier protein]-lysine/ornithine hydrolase: AUC44_13595.

Guanine ribonucleotide biosynthesis, IMP => GDP,GTP (module M00050, complete in this genome):
1. IMP <=> Xanthosine 5'-phosphate. IMP + NAD+ + H2O <=> Xanthosine 5'-phosphate + NADH + H+ (R01130, EC 1.1.1.205). Catalysed by IMP dehydrogenase: AUC44_04420.
2. Xanthosine 5'-phosphate <=> GMP. ATP + Xanthosine 5'-phosphate + Ammonia <=> AMP + Diphosphate + GMP (R01230, EC 6.3.5.2). Catalysed by GMP synthase (glutamine-hydrolysing): guaA (AUC44_04160). Alternatively: ATP + Xanthosine 5'-phosphate + L-Glutamine + H2O <=> AMP + Diphosphate + GMP + L-Glutamate (R01231, EC 6.3.5.2). Catalysed by GMP synthase (glutamine-hydrolysing): guaA.
3. GMP <=> GDP. ATP + GMP <=> ADP + GDP (R00332, EC 2.7.4.8). Catalysed by guanylate kinase: AUC44_15155.
4. GDP <=> GTP. ATP + GDP <=> ADP + GTP (R00330, EC 2.7.4.6). Catalysed by nucleoside-diphosphate kinase: AUC44_12875.

Pyrimidine ribonucleotide biosynthesis, UMP => UDP/UTP,CDP/CTP (module M00052, complete in this genome):
1. UMP <=> UDP. ATP + UMP <=> ADP + UDP (R00158, EC 2.7.4.22). Catalysed by uridylate kinase: pyrH (AUC44_09545).
2. UDP <=> UTP. ATP + UDP <=> ADP + UTP (R00156, EC 2.7.4.6). Catalysed by nucleoside-diphosphate kinase: AUC44_12875.
3. UTP <=> CTP. ATP + UTP + Ammonia <=> ADP + Orthophosphate + CTP (R00571, EC 6.3.4.2). Catalysed by CTP synthase: pyrG (AUC44_04690). Alternatively: ATP + UTP + L-Glutamine + H2O <=> ADP + Orthophosphate + CTP + L-Glutamate (R00573, EC 6.3.4.2). Catalysed by CTP synthase: pyrG.
4. CTP <=> CDP. ATP + CDP <=> ADP + CTP (R00570, EC 2.7.4.6). Catalysed by nucleoside-diphosphate kinase: AUC44_12875.

Citrate cycle, second carbon oxidation, 2-oxoglutarate => oxaloacetate (module M00011, complete in this genome):
1. 2-Oxoglutarate + Enzyme N6-(lipoyl)lysine => [Dihydrolipoyllysine-residue succinyltransferase] S-succinyldihydrolipoyllysine. 2-Oxoglutarate + Thiamin diphosphate <=> 3-Carboxy-1-hydroxypropyl-ThPP + CO2 (R00621, EC 1.2.4.2). Catalysed by 2-oxoglutarate dehydrogenase E1 component: sucA (AUC44_14440). Then: 3-Carboxy-1-hydroxypropyl-ThPP + Enzyme N6-(lipoyl)lysine <=> [Dihydrolipoyllysine-residue succinyltransferase] S-succinyldihydrolipoyllysine + Thiamin diphosphate (R03316, EC 1.2.4.2). Catalysed by 2-oxoglutarate dehydrogenase E1 component: sucA. Alternatively: 2-Oxoglutarate + Enzyme N6-(lipoyl)lysine <=> [Dihydrolipoyllysine-residue succinyltransferase] S-succinyldihydrolipoyllysine + CO2 (R01700, EC 1.2.4.2). Catalysed by 2-oxoglutarate dehydrogenase E1 component: sucA.
2. [Dihydrolipoyllysine-residue succinyltransferase] S-succinyldihydrolipoyllysine => Succinyl-CoA + Enzyme N6-(dihydrolipoyl)lysine. Succinyl-CoA + Enzyme N6-(dihydrolipoyl)lysine <=> CoA + [Dihydrolipoyllysine-residue succinyltransferase] S-succinyldihydrolipoyllysine (R02570, EC 2.3.1.61). Catalysed by 2-oxoglutarate dehydrogenase E2 component (dihydrolipoamide succinyltransferase): AUC44_14445.
3. Enzyme N6-(dihydrolipoyl)lysine <=> Enzyme N6-(lipoyl)lysine. Enzyme N6-(dihydrolipoyl)lysine + NAD+ <=> Enzyme N6-(lipoyl)lysine + NADH + H+ (R07618, EC 1.8.1.4). Catalysed by dihydrolipoyl dehydrogenase: AUC44_14960, AUC44_15135.
4. Succinyl-CoA <=> Succinate. ATP + Succinate + CoA <=> ADP + Orthophosphate + Succinyl-CoA (R00405, EC 6.2.1.5). Catalysed by succinyl-CoA synthetase alpha subunit: AUC44_07935; succinyl-CoA synthetase beta subunit: sucC (AUC44_07940).
